yli (kcorreia/cobrapy): Vitamin B6 metabolism
Organism: an organism or community that the file does not name
14 reactions.

1. Pyridoxamine:oxygen oxidoreductase (deaminating) (R0794)
   H2O + O2 + Pyridoxamine <-> Hydrogen peroxide + Ammonium + Pyridoxal  (cytosol)

2. ATP:pyridoxal 5'-phosphotransferase (R0790)
   ATP + Pyridoxal -> ADP + H+ + Pyridoxal 5'-phosphate  (cytosol)

3. Pyridoxine:NADP+ 4-oxidoreductase (R0793)
   NADP+ + Pyridoxine <-> H+ + NADPH + Pyridoxal  (cytosol)

4. Pyridoxine:oxygen oxidoreductase (deaminating) (R0795)
   O2 + Pyridoxine <-> Hydrogen peroxide + Pyridoxal  (cytosol)

5. ATP:pyridoxal 5'-phosphotransferase (R0797)
   ATP + Pyridoxamine -> ADP + H+ + Pyridoxamine 5'-phosphate  (cytosol)

6. Pyridoxamine-5'-phosphate:oxygen oxidoreductase (deaminating) (R0791)
   H2O + O2 + Pyridoxamine 5'-phosphate -> Hydrogen peroxide + Ammonium + Pyridoxal 5'-phosphate  (cytosol)

7. O-Phospho-4-hydroxy-L-threonine:2-oxoglutarate aminotransferase (R0798)
   2-Oxoglutarate + O-Phospho-4-hydroxy-L-threonine <-> L-Glutamate + 2-Oxo-3-hydroxy-4-phosphobutanoate  (cytosol)

8. 4-phospho-D-erythronate:NAD+ 2-oxidoreductase (R0911)
   4-Phospho-D-erythronate + NAD+ <-> H+ + NADH + 2-Oxo-3-hydroxy-4-phosphobutanoate  (cytosol)

9. O-Phospho-4-hydroxy-L-threonine phospho-lyase (adding water) (R0799)
   H2O + O-Phospho-4-hydroxy-L-threonine -> 4-Hydroxy-L-threonine + Phosphate  (cytosol)

10. NO NAME (R0801)
   4-Hydroxy-L-threonine + 1-deoxy-D-xylulose + 0.5 O2 -> CO2 + 4 H2O + Pyridoxine  (cytosol)

11. ATP:pyridoxine 5'-phosphotransferase (R0796)
   ATP + Pyridoxine -> ADP + H+ + Pyridoxine 5'-phosphate  (cytosol)

12. Pyridoxine 5-phosphate:oxygen oxidoreductase (R0792)
   O2 + Pyridoxine 5'-phosphate -> Hydrogen peroxide + Pyridoxal 5'-phosphate  (cytosol)

13. NO NAME (R0800)
   Glyceraldehyde 3-phosphate + L-Glutamine + D-Ribulose 5-phosphate -> L-Glutamate + H+ + 3 H2O + Phosphate + Pyridoxal 5'-phosphate  (cytosol)

14. D-erythrose 4-phosphate:NAD+ oxidoreductase (R0910)
   D-Erythrose 4-phosphate + H2O + NAD+ <-> 4-Phospho-D-erythronate + 2 H+ + NADH  (cytosol)